iAH991 (opencobra/cobratoolbox): Glutamate Metabolism
Organism: Bacteroides thetaiotaomicron VPI-5482
6 reactions and 7 genes.

reaction | equation | compartment | EC | gene rule | PMID
GLUN: glutaminase | H2O + L-Glutamine → L-Glutamate + Ammonium | cytosol | 1.4.1.13, 1.4.7.1, 3.5.1.2 | BT_2571 | -
GLUDC: Glutamate Decarboxylase | H+ + L-Glutamate → CO2 + 4-Aminobutanoate | cytosol | 4.1.1.15 | BT_2570 | -
GLUDxi: glutamate dehydrogenase (NAD) | H2O + L-Glutamate + NAD+ → H+ + 2-Oxoglutarate + NADH + Ammonium | cytosol | 1.4.1.2, 1.4.1.3, 1.4.1.4 | BT_1970 or BT_1973 | -
GLUDy: glutamate dehydrogenase (NADP) | H2O + L-Glutamate + NADP+ ⇌ H+ + 2-Oxoglutarate + NADPH + Ammonium | cytosol | 1.4.1.13, 1.4.1.3, 1.4.1.4 | BT_1970 | -
GLUSy: glutamate synthase (NADPH) | H+ + 2-Oxoglutarate + NADPH + L-Glutamine → 2 L-Glutamate + NADP+ | cytosol | 1.4.1.13 | BT_0552 and BT_0553 | -
PUTA3: puta3 | H2O + NAD+ + L-Glutamate 5-semialdehyde → 2 H+ + L-Glutamate + NADH | cytosol | 1.2.1.88, 1.5.1.12 | BT_3115 | -

Genes: BT_2570, BT_1970, BT_1973, BT_2571, BT_0552, BT_0553, BT_3115